One subsystem of Pseudomonas_fluorescens_SBW25_SEED_model (auz107/DS_Lab), a genome-scale metabolic model of Pseudomonas fluorescens: 12 reactions and 11 genes.
The model file names no subsystems; reactions are grouped by the subsystem or pathway that their identifiers have in BiGG, VMH, KEGG or MetaCyc, so a group may be only a fragment of its pathway.

- PAN + ATP ⇌ ADP + 4-phosphopantothenate in the cytosol_0. ATP:pantothenate 4'-phosphotransferase (EC 2.7.1.33), encoded by kb|g.392.peg.5450.
- CTP + L-Cysteine + 4-phosphopantothenate → CMP + (R)-4'-Phosphopantothenoyl-L-cysteine + PPi in the cytosol_0. phosphopantothenate-cysteine ligase (EC 6.3.2.5), encoded by kb|g.392.peg.5949.
- (R)-4'-Phosphopantothenoyl-L-cysteine + H+ → Phosphopantetheine + CO2 in the cytosol_0. N-[(R)-4'-Phosphopantothenoyl]-L-cysteine carboxy-lyase (EC 4.1.1.36), encoded by kb|g.392.peg.5949 and kb|g.392.peg.5949.
- Phosphopantetheine + ATP ⇌ Dephospho-CoA + PPi in the cytosol_0. ATP:pantetheine-4'-phosphate adenylyltransferase (EC 2.7.7.3), encoded by kb|g.392.peg.5855.
- Dephospho-CoA + ATP → CoA + ADP in the cytosol_0. ATP:dephospho-CoA 3'-phosphotransferase (EC 2.7.1.24), encoded by kb|g.392.peg.347.
- ATP + L-Cysteine + 4-phosphopantothenate → (R)-4'-Phosphopantothenoyl-L-cysteine + AMP + PPi in the cytosol_0. 4 Phosphopantothenate L cysteine ligase (EC 6.3.2.5), encoded by kb|g.392.peg.5949.
- ALCTT + NADPH + H+ ⇌ NADP + 2,3-Dihydroxy-isovalerate in the cytosol_0. 2,3-Dihydroxy-3-methylbutanoate:NADP+ oxidoreductase (isomerizing) (EC 1.1.1.86), encoded by kb|g.392.peg.4145.
- 2,3-Dihydroxy-isovalerate → 3-Methyl-2-oxobutanoate + H2O in the cytosol_0. 2,3-Dihydroxy-3-methylbutanoate hydro-lyase (EC 4.2.1.9), encoded by kb|g.392.peg.5716.
- 3-Methyl-2-oxobutanoate + 5-10-Methylenetetrahydrofolate + H2O ⇌ 2-Dehydropantoate + Tetrahydrofolate in the cytosol_0. 5,10-Methylenetetrahydrofolate:3-methyl-2-oxobutanoate (EC 2.1.2.11), encoded by kb|g.392.peg.4543.
- Pantoate + NADP ⇌ 2-Dehydropantoate + NADPH + H+ in the cytosol_0. Pantoate NADP 2 oxidoreductase (EC 1.1.1.169), encoded by kb|g.392.peg.1597 or kb|g.392.peg.4552 or kb|g.392.peg.4145.
- ACP + H2O → Phosphopantetheine + apo-ACP in the cytosol_0. [Acyl-carrier-protein] 4'-pantetheine-phosphohydrolase (EC 3.1.4.14), encoded by kb|g.392.peg.361.
- CoA + apo-ACP ⇌ ACP + Adenosine 3-5-bisphosphate in the cytosol_0. CoA:apo-[acyl-carrier-protein] pantetheinephosphotransferase (EC 2.7.8.7), encoded by kb|g.392.peg.4751.

Genes: kb|g.392.peg.347, kb|g.392.peg.5949, kb|g.392.peg.361, kb|g.392.peg.5716, kb|g.392.peg.5450, kb|g.392.peg.4751, kb|g.392.peg.4145, kb|g.392.peg.4543, kb|g.392.peg.5855, kb|g.392.peg.1597, kb|g.392.peg.4552

Subsystem: Pantothenate and CoA biosynthesis